# De Novo Triacylglycerol Biosynthesis TG(14:0/14:0/14:0) (SMP0085435, PW086453)

Organism: Caenorhabditis elegans
Category: Metabolic

## Summary
A triglyceride (TG, triacylglycerol, TAG, or triacylglyceride) is an ester derived from glycerol and three fatty acids. Triglycerides are the main constituents of body fat in humans and other animals, as well as vegetable fat (Wikipedia). De novo biosynthesis of triglycerides is also known as the phosphatidic acid pathway. All membrane-localized enzymes are coloured dark green in the image. First, dihydroxyacetone phosphate (or glycerone phosphate) from glycolysis is used by the cytoplasmic enzyme glycerol-3-phosphate dehydrogenase [NAD(+)] to synthesize sn-glycerol 3-phosphate. Second, the mitochondrial outer membrane enzyme glycerol-3-phosphate acyltransferase esterifies an acyl-group to the sn-1 position of sn-glycerol 3-phosphate to form 1-acyl-sn-glycerol 3-phosphate (lysophosphatidic acid or LPA). The next three steps are localized to the endoplasmic reticulum membrane. The enzyme 1-acyl-sn-glycerol-3-phosphate acyltransferase converts LPA into phosphatidic acid (1,2-diacyl-sn-glycerol 3-phosphate) by esterifying an acyl-group to the sn-2 position of the glycerol backbone. Next, phosphatidate phosphatase catalyzes the conversion of phosphatidic acid into diacylglycerol. Last, the enzyme diacylglycerol O-acyltransferase synthesizes triacylglycerol from diacylglycerol and a fatty acyl-CoA.

## Reactions and transport
1. NADH + Dihydroxyacetone phosphate + Hydrogen Ion => NAD + Glycerol 3-phosphate; enzyme: Glycerol-3-phosphate dehydrogenase [NAD(+)], cytoplasmic (gpdh-2)
2. Tetradecanoyl-CoA + Glycerol 3-phosphate => Coenzyme A + LPA(14:0/0:0); enzyme: Probable glycerol-3-phosphate acyltransferase, mitochondrial (acl-6)
3. Transport: LPA(14:0/0:0) [Mitochondrial Outer Membrane] => LPA(14:0/0:0) [Endoplasmic Reticulum Membrane]
4. LPA(14:0/0:0) + Tetradecanoyl-CoA => Coenzyme A + PA(14:0/14:0); enzyme: Putative 1-acyl-sn-glycerol-3-phosphate acyltransferase acl-1 (acl-1)
5. PA(14:0/14:0) + Water => DG(14:0/14:0/0:0) + Phosphate; enzyme: LiPIN (Mammalian lipodystrophy associated) homolog (lpin-1)
6. DG(14:0/14:0/0:0) + Tetradecanoyl-CoA => Coenzyme A + TG(14:0/14:0/14:0); enzyme: O-acyltransferase (mboa-2)

## Linked pathways
Glycolysis via Dihydroxyacetone phosphate

## Proteins
Probable glycerol-3-phosphate dehydrogenase 2 (gpdh-2, P34517); O-acyltransferase (mboa-2, Q9NCE1); LiPIN (Mammalian lipodystrophy associated) homolog (lpin-1, Q9XXT5); Putative 1-acyl-sn-glycerol-3-phosphate acyltransferase acl-1 (acl-1, Q93841); Probable glycerol-3-phosphate acyltransferase, mitochondrial (acl-6, Q22949)

## Metabolites
Coenzyme A; DG(14:0/14:0/0:0); Dihydroxyacetone phosphate; Glycerol 3-phosphate; Hydrogen Ion; LPA(14:0/0:0); NAD; NADH; PA(14:0/14:0); Phosphate; TG(14:0/14:0/14:0); Tetradecanoyl-CoA; Water